# Cardiolipin Biosynthesis CL(22:5(4Z,7Z,10Z,13Z,16Z)/18:1(11Z)/22:5(7Z,10Z,13Z,16Z,19Z)/22:6(4Z,7Z,10Z,13Z,16Z,19Z)) (SMP0029907, PW030784)

Organism: Homo sapiens
Category: Metabolic

## Summary
Cardiolipin (CL) is an important component of the inner mitochondrial membrane where it constitutes about 20% of the total lipid composition. It is essential for the optimal function of numerous enzymes that are involved in mitochondrial energy metabolism. (Wikipedia) Cardiolipin biosynthesis occurs mainly in the mitochondria, but there also exists an alternative synthesis route for CDP-diacylglycerol that takes place in the endoplasmic reticulum. This second route may supplement this pathway. All membrane-localized enzymes are coloured dark green in the image. First, dihydroxyacetone phosphate (or glycerone phosphate) from glycolysis is used by the cytosolic enzyme glycerol-3-phosphate dehydrogenase [NAD(+)] to synthesize sn-glycerol 3-phosphate. Second, the mitochondrial outer membrane enzyme glycerol-3-phosphate acyltransferase esterifies an acyl-group to the sn-1 position of sn-glycerol 3-phosphate to form 1-acyl-sn-glycerol 3-phosphate (lysophosphatidic acid or LPA). Third, the enzyme 1-acyl-sn-glycerol-3-phosphate acyltransferase converts LPA into phosphatidic acid (PA or 1,2-diacyl-sn-glycerol 3-phosphate) by esterifying an acyl-group to the sn-2 position of the glycerol backbone. PA is then transferred to the inner mitochondrial membrane to continue cardiolipin synthesis. Fourth, magnesium-dependent phosphatidate cytidylyltransferase catalyzes the conversion of PA into CDP-diacylglycerol. Fifth, CDP-diacylglycerol--glycerol-3-phosphate 3-phosphatidyltransferase synthesizes phosphatidylglycerophosphate (PGP). Sixth, phosphatidylglycerophosphatase and protein-tyrosine phosphatase dephosphorylates PGP to form phosphatidylglycerol (PG). Last, cardiolipin synthase catalyzes the synthesis of cardiolipin by transferring a phosphatidyl group from a second CDP-diacylglycerol to PG. It requires a divalent metal cation cofactor.

## Proteins
Phosphatidate cytidylyltransferase 2 (CDS2, O95674); Cardiolipin synthase (CRLS1, Q9UJA2); CDP-diacylglycerol--glycerol-3-phosphate 3-phosphatidyltransferase, mitochondrial (PGS1, Q32NB8); Glycerol-3-phosphate acyltransferase 1, mitochondrial (GPAM, Q9HCL2); Glycerol-3-phosphate dehydrogenase [NAD(+)], cytoplasmic (GPD1, P21695); Phosphatidylglycerophosphatase and protein-tyrosine phosphatase 1 (PTPMT1, Q8WUK0); 1-acyl-sn-glycerol-3-phosphate acyltransferase epsilon (AGPAT5, Q9NUQ2)

## Metabolites
CDP-DG(22:5(4Z,7Z,10Z,13Z,16Z)/18:1(11Z)); CDP-DG(22:5(7Z,10Z,13Z,16Z,19Z)/22:6(4Z,7Z,10Z,13Z,16Z,19Z)); CL(22:5(4Z,7Z,10Z,13Z,16Z)/18:1(11Z)/22:5(7Z,10Z,13Z,16Z,19Z)/22:6(4Z,7Z,10Z,13Z,16Z,19Z)); Coenzyme A; Cytidine monophosphate; Cytidine triphosphate; Dihydroxyacetone phosphate; Glycerol 3-phosphate; Hydrogen Ion; LPA(22:5(4Z,7Z,10Z,13Z,16Z)/0:0); NAD; NADH; Osbondoyl-CoA; PA(22:5(4Z,7Z,10Z,13Z,16Z)/18:1(11Z)); PG(22:5(4Z,7Z,10Z,13Z,16Z)/18:1(11Z)); PGP(22:5(4Z,7Z,10Z,13Z,16Z)/18:1(11Z)); Phosphate; Pyrophosphate; Water; cis-Vaccenoyl-CoA

## Reactions and transport
1. NADH + Dihydroxyacetone phosphate + Hydrogen Ion => NAD + Glycerol 3-phosphate; catalyst: Glycerol-3-phosphate dehydrogenase [NAD(+)], cytoplasmic (GPD1)
2. Osbondoyl-CoA + Glycerol 3-phosphate => Coenzyme A + LPA(22:5(4Z,7Z,10Z,13Z,16Z)/0:0); catalyst: Glycerol-3-phosphate acyltransferase 1, mitochondrial (GPAM)
3. LPA(22:5(4Z,7Z,10Z,13Z,16Z)/0:0) + cis-Vaccenoyl-CoA => Coenzyme A + PA(22:5(4Z,7Z,10Z,13Z,16Z)/18:1(11Z)); catalyst: 1-acyl-sn-glycerol-3-phosphate acyltransferase epsilon (AGPAT5)
4. Cytidine triphosphate + PA(22:5(4Z,7Z,10Z,13Z,16Z)/18:1(11Z)) => CDP-DG(22:5(4Z,7Z,10Z,13Z,16Z)/18:1(11Z)) + Pyrophosphate; catalyst: Phosphatidate cytidylyltransferase 2 (CDS2); EC 2.7.7.41
5. CDP-DG(22:5(4Z,7Z,10Z,13Z,16Z)/18:1(11Z)) + Glycerol 3-phosphate => Cytidine monophosphate + PGP(22:5(4Z,7Z,10Z,13Z,16Z)/18:1(11Z)); catalyst: CDP-diacylglycerol--glycerol-3-phosphate 3-phosphatidyltransferase, mitochondrial (PGS1); EC 2.7.8.5
6. Water + PGP(22:5(4Z,7Z,10Z,13Z,16Z)/18:1(11Z)) => PG(22:5(4Z,7Z,10Z,13Z,16Z)/18:1(11Z)) + Phosphate; catalyst: Phosphatidylglycerophosphatase and protein-tyrosine phosphatase 1 (PTPMT1)
7. PG(22:5(4Z,7Z,10Z,13Z,16Z)/18:1(11Z)) + CDP-DG(22:5(7Z,10Z,13Z,16Z,19Z)/22:6(4Z,7Z,10Z,13Z,16Z,19Z)) => Cytidine monophosphate + CL(22:5(4Z,7Z,10Z,13Z,16Z)/18:1(11Z)/22:5(7Z,10Z,13Z,16Z,19Z)/22:6(4Z,7Z,10Z,13Z,16Z,19Z)); catalyst: Cardiolipin synthase (CRLS1)

## Linked pathways
Glycolysis via Dihydroxyacetone phosphate

## References
PMID 16678169, PMID 21173190, PMID 22409430, PMID 18238778, PMID 16460752, PMID 24549054, PMID 7772607, PMID 14702039, PMID 17974005